One subsystem of AGORA2 Enterococcus faecalis TX0017, a genome-scale metabolic model of Enterococcus faecalis TX0017, version 2.01: 19 reactions and 30 genes.

1. Methyltransferase, EC 2.1.1.-
   5 Methyltetrahydropteroyltri L glutamate + S-Adenosyl-L-homocysteine + H+ ⇌ S-Adenosyl-L-methionine + Tetrahydropteroyltri L glutamate  (cytosol)
   Genes: WP_002355260.1

2. S-adenosyl-L-methionine:S-adenosyl-L-methionine 3-amino-3-carboxypropyltransferase
   3 S-Adenosyl-L-methionine ⇌ 3 5-Methylthioadenosine + 4 H+ + Nicotianamine  (cytosol)
   Genes: WP_002358341.1 or HMPREF9500_RS05355

3. Adenosylhomocysteinase, EC 3.3.1.1
   S-Adenosyl-L-homocysteine + H2O ⇌ Adenosine + L-homocysteine  (cytosol)
   Genes: WP_002370136.1 or HMPREF9500_RS14335

4. Cystathionine Beta-Synthase, EC 4.2.1.22
   L-homocysteine + L-serine → L-cystathionine + H2O  (cytosol)
   Genes: 749497.3.1908_8.peg or 749497.3.333_5.peg

5. Cystathionine G-Lyase, EC 4.4.1.1
   L-cystathionine + H2O → 2-Oxobutanoate + L-cysteine + Ammonium  (cytosol)
   Genes: HMPREF9500_RS13340

6. O-succinylhomoserine lyase (elimination), reversible, EC 4.2.99.9
   H2O + O-Succinyl-L-homoserine ⇌ 2-Oxobutanoate + H+ + Ammonium + Succinate  (cytosol)
   Genes: WP_002398526.1 or WP_002372387.1

7. O-succinylhomoserine lyase reversible, EC 4.2.99.9
   L-cysteine + O-Succinyl-L-homoserine ⇌ L-cystathionine + H+ + Succinate  (cytosol)
   Genes: WP_002372387.1 or WP_002398526.1

8. cystathionine b-lyase, EC 4.4.1.8
   L-cystathionine + H2O → L-homocysteine + Ammonium + Pyruvate  (cytosol)
   Genes: 749497.3.1034_18.peg

9. 3-sulfolactate bisulfite-lyase
   3-Sulfolactate ⇌ H+ + Pyruvate + Sulfite  (cytosol)
   Genes: HMPREF9500_RS15965 or WP_002358003.1

10. cysteine synthase (Thiosulfate), EC 2.5.1.47
   O-Acetyl-L-serine + Reduced thioredoxin + thiosulfate(2-) ⇌ Acetate + L-cysteine + H+ + Sulfite + Oxidized thioredoxin  (cytosol)
   Genes: HMPREF9500_RS05355 or WP_002358341.1

11. Cysteine Desulfhydrase, EC 4.4.1.1
   L-cysteine + H2O → Hydrogen sulfide + Ammonium + Pyruvate  (cytosol)
   Genes: HMPREF9500_RS13340 or (HMPREF9500_RS12400 or HMPREF9500_RS08940)

12. cysteine synthase, EC 2.5.1.47
   O-Acetyl-L-serine + Hydrogen sulfide → Acetate + L-cysteine + H+  (cytosol)
   Genes: 749497.3.1908_8.peg or 749497.3.333_5.peg

13. L-methionine-S-oxide reductase, reversible, EC 1.8.4.13, 1.8.4.14
   L-Methionine Sulfoxide + Reduced thioredoxin ⇌ H2O + L-methionine + Oxidized thioredoxin  (cytosol)
   Genes: HMPREF9500_RS14225

14. Methionine Adenosyltransferase, EC 2.5.1.6
   ATP + H2O + L-methionine → S-Adenosyl-L-methionine + phosphate + Diphosphate  (cytosol)
   Genes: HMPREF9500_RS17520

15. S-adenosylhomocysteine nucleosidase reversible, EC 3.2.2.9
   S-Adenosyl-L-homocysteine + H2O ⇌ Adenine + S-Ribosyl-L-homocysteine  (cytosol)
   Genes: HMPREF9500_RS10830 and HMPREF9500_RS10830

16. S-ribosylhomocysteine cleavage enzyme, EC 4.4.1.21
   S-Ribosyl-L-homocysteine → 4,5-dihydroxy-2,3-pentanedione + L-homocysteine  (cytosol)
   Genes: HMPREF9500_RS16145 or WP_002357960.1

17. 3-Mercaptolactate:NAD+ Oxidoreductase, EC 1.1.1.27
   3-Mercaptolactate + NAD+ ⇌ H+ + 3-mercaptopyruvate + NADH  (cytosol)
   Genes: HMPREF9500_RS17130 or WP_002358635.1 or HMPREF9500_RS09180 or WP_002356251.1

18. Serine acetyltransferase (EC 2.3.1.30)
   Acetyl-CoA + L-serine → O-Acetyl-L-serine + CoA  (cytosol)
   Genes: 749497.3.2395_3.peg or 749497.3.533_1.peg

19. L-Serine Ammonia-Lyase Ec:4.3.1.17
   L-serine → Ammonium + Pyruvate  (cytosol)
   Genes: (HMPREF9500_RS10945 or HMPREF9500_RS17710) and (HMPREF9500_RS17705 or HMPREF9500_RS10940)

Subsystem: Methionine and cysteine metabolism